One subsystem of KBase model GCF_000021685.1, a genome-scale metabolic model of Thermomicrobium roseum DSM 5159: 18 reactions and 17 genes.
The model file names no subsystems; reactions are grouped by the subsystem or pathway that their identifiers have in BiGG, VMH, KEGG or MetaCyc, so a group may be only a fragment of its pathway.

1. ATP:shikimate 3-phosphotransferase, EC 2.7.1.71
   ATP + Shikimate ⇌ ADP + H+ + 3-phosphoshikimate  (cytosol)
   Genes: TRD_RS13545

2. Phosphoenolpyruvate:3-phosphoshikimate 5-O-(1-carboxyvinyl)-transferase, EC 2.5.1.19
   Phosphoenolpyruvate + 3-phosphoshikimate ⇌ Phosphate + 5-O--1-Carboxyvinyl-3-phosphoshikimate  (cytosol)
   Genes: TRD_RS01130

3. 5-O-(1-Carboxyvinyl)-3-phosphoshikimate phosphate-lyase (chorismate-forming), EC 4.2.3.5
   5-O--1-Carboxyvinyl-3-phosphoshikimate → Phosphate + Chorismate  (cytosol)
   Genes: TRD_RS01125

4. Chorismate pyruvate-lyase (amino-accepting), EC 4.1.3.27
   L-Glutamine + Chorismate → Pyruvate + L-Glutamate + H+ + Anthranilate  (cytosol)
   Genes: TRD_RS00495 and TRD_RS00490

5. N-(5-Phospho-D-ribosyl)anthranilate:pyrophosphate phosphoribosyl-transferase, EC 2.4.2.18
   Anthranilate + PRPP → PPi + H+ + N-5-phosphoribosyl-anthranilate  (cytosol)
   Genes: TRD_RS00500

6. N-(5-Phospho-beta-D-ribosyl)anthranilate ketol-isomerase, EC 5.3.1.24
   N-5-phosphoribosyl-anthranilate ⇌ 1-(2-carboxyphenylamino)-1-deoxyribulose 5-phosphate  (cytosol)
   Genes: TRD_RS00510

7. 1-(2-Carboxyphenylamino)-1-deoxy-D-ribulose-5-phosphate carboxy-lyase(cyclizing), EC 4.1.1.48
   H+ + 1-(2-carboxyphenylamino)-1-deoxyribulose 5-phosphate → H2O + CO2 + Indoleglycerol phosphate  (cytosol)
   Genes: TRD_RS00505

8. (1S,2R)-1-C-(indol-3-yl)glycerol 3-phosphate D-glyceraldehyde-3-phosphate-lyase, EC 4.1.2.8, 4.2.1.20
   Indoleglycerol phosphate ⇌ Glyceraldehyde3-phosphate + indol  (cytosol)
   Genes: TRD_RS00520 and TRD_RS00515

9. L-serine hydro-lyase (adding indole; L-tryptophan-forming), EC 4.2.1.122, 4.2.1.20
   L-Serine + indol → H2O + L-Tryptophan  (cytosol)
   Genes: TRD_RS00520 and TRD_RS00515

10. Chorismate pyruvatemutase, EC 5.4.99.5
   Chorismate → Prephenate  (cytosol)
   Genes: TRD_RS00525

11. Prephenate:NAD+ oxidoreductase(decarboxylating), EC 1.3.1.12
   NAD + Prephenate → NADH + CO2 + p-hydroxyphenylpyruvate  (cytosol)
   Genes: TRD_RS07350

12. Prephenate:NADP+ oxidoreductase(decarboxylating), EC 1.3.1.13
   NADP + Prephenate → NADPH + CO2 + p-hydroxyphenylpyruvate  (cytosol)
   Genes: TRD_RS07350

13. prephenate hydro-lyase (decarboxylating; phenylpyruvate-forming), EC 4.2.1.51, 4.2.1.91
   H+ + Prephenate → H2O + CO2 + Phenylpyruvate  (cytosol)
   Genes: TRD_RS00455

14. chorismate pyruvate-lyase (amino-accepting; anthranilate-forming), EC 4.1.3.27
   NH3 + Chorismate → H2O + Pyruvate + H+ + Anthranilate  (cytosol)
   Genes: TRD_RS00495 and TRD_RS00490

15. Shikimate:NADP+ 3-oxidoreductase, EC 1.1.1.25, 1.1.1.282
   NADP + Shikimate ⇌ NADPH + H+ + 3-Dehydroshikimate  (cytosol)
   Genes: TRD_RS13090

16. Phosphoenolpyruvate:D-erythrose-4-phosphate C-(1-carboxyvinyl)transferase (phosphate hydrolysing, 2-carboxy-2-oxoethyl-forming), EC 2.5.1.54, 4.1.2.15
   H2O + Phosphoenolpyruvate + D-Erythrose4-phosphate → Phosphate + DAHP  (cytosol)
   Genes: TRD_RS02070 and TRD_RS00530

17. 2-Dehydro-3-deoxy-D-arabino-heptonate 7-phosphate phosphate-lyase (cyclyzing), EC 4.2.3.4
   DAHP → Phosphate + 5-Dehydroquinate  (cytosol)
   Genes: TRD_RS13545

18. 3-Dehydroquinate hydro-lyase, EC 4.2.1.10
   5-Dehydroquinate → H2O + 3-Dehydroshikimate  (cytosol)
   Genes: TRD_RS07945

Subsystem: Phenylalanine, tyrosine and tryptophan biosynthesis